AAA024D14Balanced (celawson87/reverseEcology): Teichoic and lipoteichoic acids biosynthesis|Methicillin resistance in Staphylococci|Teichuronic acid biosynthesis
Organism: an organism or community that the file does not name
10 reactions and 2 genes.

reaction | equation | compartment | EC | gene rule | PMID
rxn10308: myristoyl-lipoteichoic acid synthesis (n=24), linked, N-acetylglucosamine substituted | 24 UDP-N-acetylglucosamine + Myristoyllipoteichoic acid (n=24), linked, unsubstituted <=> 24 UDP + Myristoyllipoteichoic acid (n=24), linked, N-acetyl-D-glucosamine | cytoplasm | 2.7.8.- | kb|g.236155.CDS.580 or kb|g.236155.CDS.90 | -
rxn10311: anteisoheptadecanoyl-lipoteichoic acid synthesis (n=24), linked, N-acetylglucosamine substituted | 24 UDP-N-acetylglucosamine + Anteisoheptadecanoyllipoteichoic acid (n=24), linked, unsubstituted <=> 24 UDP + Anteisoheptadecanoyllipoteichoic acid (n=24), linked, N-acetyl-D-glucosamine | cytoplasm | 2.7.8.- | kb|g.236155.CDS.580 or kb|g.236155.CDS.90 | -
rxn10315: isohexadecanoyl-lipoteichoic acid synthesis (n=24), linked, N-acetylglucosamine substituted | 24 UDP-N-acetylglucosamine + Isohexadecanoyllipoteichoic acid (n=24), linked, unsubstituted <=> 24 UDP + Isohexadecanoyllipoteichoic acid (n=24), linked, N-acetyl-D-glucosamine | cytoplasm | 2.7.8.- | kb|g.236155.CDS.580 or kb|g.236155.CDS.90 | -
rxn10309: stearoyl-lipoteichoic acid synthesis (n=24), linked, N-acetylglucosamine substituted | 24 UDP-N-acetylglucosamine + Stearoyllipoteichoic acid (n=24), linked, unsubstituted <=> 24 UDP + Stearoyllipoteichoic acid (n=24), linked, N-acetyl-D-glucosamine | cytoplasm | 2.7.8.- | kb|g.236155.CDS.580 or kb|g.236155.CDS.90 | -
rxn10307: palmitoyl-lipoteichoic acid synthesis (n=24), linked, N-acetylglucosamine substituted | 24 UDP-N-acetylglucosamine + Palmitoyllipoteichoic acid (n=24), linked, unsubstituted <=> 24 UDP + Palmitoyllipoteichoic acid (n=24), linked, N-acetyl-D-glucosamine | cytoplasm | 2.7.8.- | kb|g.236155.CDS.580 or kb|g.236155.CDS.90 | -
rxn10312: isotetradecanoyl-lipoteichoic acid synthesis (n=24), linked, N-acetylglucosamine substituted | 24 UDP-N-acetylglucosamine + Isotetradecanoyllipoteichoic acid (n=24), linked, unsubstituted <=> 24 UDP + Isotetradecanoyllipoteichoic acid (n=24), linked, N-acetyl-D-glucosamine | cytoplasm | 2.7.8.- | kb|g.236155.CDS.580 or kb|g.236155.CDS.90 | -
rxn10310: isoheptadecanoyl-lipoteichoic acid synthesis (n=24), linked, N-acetylglucosamine substituted | 24 UDP-N-acetylglucosamine + Isoheptadecanoyllipoteichoic acid (n=24), linked, unsubstituted <=> 24 UDP + Isoheptadecanoyllipoteichoic acid (n=24), linked, N-acetyl-D-glucosamine | cytoplasm | 2.7.8.- | kb|g.236155.CDS.580 or kb|g.236155.CDS.90 | -
rxn10314: anteisopentadecanoyl-lipoteichoic acid synthesis (n=24), linked, N-acetylglucosamine substituted | 24 UDP-N-acetylglucosamine + Anteisopentadecanoyllipoteichoic acid (n=24), linked, unsubstituted <=> 24 UDP + Anteisopentadecanoyllipoteichoic acid (n=24), linked, N-acetyl-D-glucosamine | cytoplasm | 2.7.8.- | kb|g.236155.CDS.580 or kb|g.236155.CDS.90 | -
rxn08040: UDP-N-acetylglucosamine:undecaprenylphosphate N-acetylglucosamine -1-phosphate transferase | UDP-N-acetylglucosamine + Undecaprenylphosphate <=> UMP + Undecaprenyl diphospho N-acetyl-glucosamine | cytoplasm | 2.7.8.33 | kb|g.236155.CDS.580 or kb|g.236155.CDS.90 | -
rxn10313: isopentadecanoyl-lipoteichoic acid synthesis (n=24), linked, N-acetylglucosamine substituted | 24 UDP-N-acetylglucosamine + Isopentadecanoyllipoteichoic acid (n=24), linked, unsubstituted <=> 24 UDP + Isopentadecanoyllipoteichoic acid (n=24), linked, N-acetyl-D-glucosamine | cytoplasm | 2.7.8.- | kb|g.236155.CDS.580 or kb|g.236155.CDS.90 | -